One subsystem of AGORA2 Lactobacillus rhamnosus Lc 705, a genome-scale metabolic model of Lactobacillus rhamnosus Lc 705, version 2.01: 7 reactions and 8 genes.
Reactions are grouped by the subsystem they have in other AGORA2 strains.

reaction | equation | compartment | EC | gene rule | PMID
glutamate racemase | D-Glutamate ⇌ L-glutamate | cytoplasm | 5.1.1.3 | 568704.3.723.peg | -
ATP:L-glutamate 1-phosphotransferase | ATP + L-glutamate + H+ ⇌ ADP + L-Glutamyl 1-phosphate | cytoplasm | - | LC705_RS04765 or EL173_RS05090 [WP_005684529.1] | -
Glutamine Synthetase | ATP + L-glutamate + Ammonium → ADP + L-glutamine + H+ + phosphate | cytoplasm | 6.3.1.2 | 568704.3.1550_18.peg | -
L-Glutamate:NADP+ oxidoreductase (transaminating) | 2 L-glutamate + NADP+ ⇌ 2-Oxoglutarate + L-glutamine + H+ + NADPH | cytoplasm | 1.4.1.13 | LC705_RS12010 and LC705_RS12005 | -
glutamate dehydrogenase (NADP) | L-glutamate + H2O + NADP+ ⇌ 2-Oxoglutarate + H+ + NADPH + Ammonium | cytoplasm | 1.4.1.4 | 568704.3.551_8.peg | -
glutamate synthase (NADH2) | 2-Oxoglutarate + L-glutamine + H+ + NADH → 2 L-glutamate + NAD+ | cytoplasm | 1.4.1.13 | 568704.3.2342_1.peg | -
Glutamate Decarboxylase | L-glutamate + H+ → 4-Aminobutanoate + CO2 | cytoplasm | 4.1.1.15 | - | -

Genes: LC705_RS04765, EL173_RS05090, 568704.3.1550_18.peg, 568704.3.551_8.peg, LC705_RS12010, LC705_RS12005, 568704.3.723.peg, 568704.3.2342_1.peg

Subsystem: Glutamate metabolism